Valine, leucine and isoleucine degradation in an organism or community that the file does not name
Subsystem of SRR9205827.asm1 (Gibbons-Lab/2021_microbiome_course_data), a genome-scale metabolic model of an organism or community that the file does not name. It holds 8 reactions and 9 genes.
The model file names no subsystems; reactions are grouped by the subsystem or pathway that their identifiers have in BiGG, VMH, KEGG or MetaCyc, so a group may be only a fragment of its pathway.

reaction | equation | compartment | EC | gene rule | PMID
2 Methylprop 2 enoyl CoA  2 Methylbut 2 enoyl CoA | Trans-2-Methylbut-2-enoyl-CoA + H2O → (S)-3-Hydroxy-2-methylbutyryl-CoA | cytosol | 4.2.1.17 | k141_43_39 | -
3 hydroxyacyl CoA dehydrogenase  2 Methylacetoacetyl CoA | (S)-3-Hydroxy-2-methylbutyryl-CoA + NAD+ ⇌ 2-Methyl-3-acetoacetyl-CoA + H+ + NADH | cytosol | 1.1.1.178, 1.1.1.35 | k141_72_433 | -
2-Methylacetyl-CoA thiolase | 2-Methyl-3-acetoacetyl-CoA + CoA → Acetyl-CoA + Propanoyl-CoA | cytosol | 2.3.1.16, 2.3.1.9 | - | -
Methylcrotonoyl-CoA carboxylase | 3-Methylbut-2-enoyl-CoA + ATP + Bicarbonate → 3-Methylglutaconyl-CoA + ADP + H+ + Phosphate | cytosol | 6.4.1.4 | (k141_121_6 and k141_40_104) or (k141_121_6 and k141_96_319) | -
Methylglutaconyl-CoA hydratase | 3-Methylglutaconyl-CoA + H2O ⇌ Hydroxymethylglutaryl CoA | cytosol | 4.2.1.18 | - | -
2-oxoisovalerate dehydrogenase (acylating; 4-methyl-2-oxopentaoate) | 4-Methyl-2-oxopentanoate + CoA + NAD+ ⇌ CO2 + Isovaleryl-CoA + NADH | cytosol | 1.2.1.25 | (k141_23_31 and k141_23_32) or (k141_23_31 and k141_42_57) or (k141_23_31 and k141_99_91) or (k141_23_31 and k141_23_32 and k141_42_57) or (k141_23_31 and k141_23_32 and k141_99_91) | -
2-oxoisovalerate dehydrogenase (acylating; 3-methyl-2-oxobutanoate) | 3-Methyl-2-oxobutanoate + CoA + NAD+ → CO2 + Isobutyryl-CoA + NADH | cytosol | 1.2.1.25 | (k141_23_31 and k141_23_32) or (k141_23_31 and k141_42_57) or (k141_23_31 and k141_99_91) or (k141_23_31 and k141_23_32 and k141_42_57) or (k141_23_31 and k141_23_32 and k141_99_91) | -
2-oxoisovalerate dehydrogenase (acylating; 3-methyl-2-oxopentanoate) | (S)-3-Methyl-2-oxopentanoate + CoA + NAD+ → 2-Methylbutanoyl-CoA + CO2 + NADH | cytosol | 1.2.1.25 | (k141_23_31 and k141_23_32) or (k141_23_31 and k141_42_57) or (k141_23_31 and k141_99_91) or (k141_23_31 and k141_23_32 and k141_42_57) or (k141_23_31 and k141_23_32 and k141_99_91) | -

Genes: k141_43_39, k141_72_433, k141_121_6, k141_40_104, k141_96_319, k141_23_31, k141_23_32, k141_42_57, k141_99_91